Bordetella_SEED_model (YongNie-PKU/GSMM-models): Lysine degradation
Organism: an organism or community that the file does not name
9 reactions and 16 genes.
The model file names no subsystems; reactions are grouped by the subsystem or pathway that their identifiers have in BiGG, VMH, KEGG or MetaCyc, so a group may be only a fragment of its pathway.

1. 6-Amino-2-oxohexanoate cyclation (rxn02916_c0)
   2-Oxo-6-aminocaproate → H2O + H+ + delta1-Piperideine-2-carboxylate  (cytosol_0)
   Genes: unknown gene

2. Butanoyl-CoA:(acceptor) 2,3-oxidoreductase (rxn00868_c0), EC 1.3.1.44, 1.3.8.1
   NADH + H+ + Crotonyl-CoA → NAD + Butyryl-CoA  (cytosol_0)
   Genes: (ASC68819.1 or ASC67932.1 or ASC67494.1) or (ASC66718.1 or ASC65816.1 or ASC66699.1)

3. rxn06515 (rxn06515_c0), EC 2.1.1.43, 2.1.1.59, 2.1.1.60
   S-Adenosyl-L-methionine + Protein lysine ⇌ S-Adenosyl-homocysteine + H+ + Protein N6-methyl-L-lysine  (cytosol_0)
   Genes: ASC63170.1

4. S-Adenosyl-L-methionine:cytochrome-c-L-lysine N6-methyltransferase (rxn06805_c0), EC 2.1.1.43, 2.1.1.59, 2.1.1.60
   S-Adenosyl-L-methionine + Protein N6,N6-dimethyl-L-lysine ⇌ S-Adenosyl-homocysteine + Protein N6,N6,N6-trimethyl-L-lysine  (cytosol_0)
   Genes: ASC63170.1

5. S-Adenosyl-L-methionine:cytochrome-c-L-lysine N6-methyltransferase (rxn06804_c0), EC 2.1.1.43, 2.1.1.59, 2.1.1.60
   S-Adenosyl-L-methionine + Protein N6-methyl-L-lysine ⇌ S-Adenosyl-homocysteine + H+ + Protein N6,N6-dimethyl-L-lysine  (cytosol_0)
   Genes: ASC63170.1

6. N2 D 1 carboxylethyl L lysine NADP plus oxidoreductase L lysine forming (rxn00314_c0), EC 1.5.1.16
   H2O + NADP + Lysopine ⇌ NADPH + Pyruvate + L-Lysine + H+  (cytosol_0)
   Genes: ASC67640.1 or ASC65281.1

7. L lysine carboxy lyase cadaverine forming (rxn00322_c0), EC 4.1.1.18
   L-Lysine + H+ → CO2 + Cadaverine  (cytosol_0)
   Genes: ASC65478.1 or ASC65558.1

8. lysine racemase (rxn00320_c0), EC 5.1.1.5, 5.1.1.9
   L-Lysine ⇌ D-Lysine  (cytosol_0)
   Genes: ASC65829.1 or ASC67338.1 or ASC66625.1 or ASC66483.1

9. D-2,6-Diaminohexanoic acid 5,6-aminomutase (rxn02045_c0), EC 5.4.3.4
   D-Lysine ⇌ 2,5-Diaminohexanoate  (cytosol_0)
   Genes: ASC64154.1